One subsystem of m9-EX_glc_e7.44-imipenem_60minContext_Model (extrevaro/e-merlin), a genome-scale metabolic model of Pseudomonas putida KT2440: 4 reactions and 5 genes.
The model file names no subsystems; reactions are grouped by the subsystem or pathway that their identifiers have in BiGG, VMH, KEGG or MetaCyc, so a group may be only a fragment of its pathway.

reaction | equation | compartment | EC | gene rule | PMID
Allantoin racemase | Allantoin (alltn__R_c) ⇌ Allantoin (alltn_c) | cytosol | - | PP_4310 | -
Hydroxyisourate hydrolase | H2O + 5-Hydroxyisourate ⇌ 5-Hydroxy-2-oxo-4-ureido-2,5-dihydro-1H-imidazole-5-carboxylate | cytosol | 3.5.2.17 | PP_4285 | -
5-Hydroxy-2-oxo-4-ureido-2,5-dihydro-1H-imidazole-5-carboxylate decarboxylase, spontaneous | H+ + 5-Hydroxy-2-oxo-4-ureido-2,5-dihydro-1H-imidazole-5-carboxylate → Allantoin + CO2 | cytosol | - | PP_4287 | -
Beta ureidopropionase | 3-Ureidoisobutyrate + 2 H+ + H2O → L-3-Amino-isobutanoate + CO2 + Ammonium | cytosol | - | PP_0614 or PP_4034 | -

Genes: PP_4310, PP_4285, PP_4287, PP_0614, PP_4034

Subsystem: Alternate Carbon and Nitrogen source, Nucleotide Metabolism